SRR9222050.asm1 (Gibbons-Lab/2021_microbiome_course_data): Fatty Acid Metabolism
Organism: an organism or community that the file does not name
16 reactions and 3 genes.
The model file names no subsystems; reactions are grouped by the subsystem or pathway that their identifiers have in BiGG, VMH, KEGG or MetaCyc, so a group may be only a fragment of its pathway.

- ATP + CoA + Tetradecenoate (n-C14:1) → AMP + Diphosphate + Tetradecenoyl-CoA (n-C14:1CoA) in the cytosol. Fatty acid  CoA ligase  tetradecenoate (EC 6.2.1.3), encoded by k141_32_18.
- ATP + CoA + Hexanoate (n-C6:0) → AMP + Hexanoyl-CoA (n-C6:0CoA) + Diphosphate in the cytosol. Fatty acid  CoA ligase  hexanoate, encoded by k141_32_18.
- H2O + Phosphatidylethanolamine (dioctadecanoyl, n-C18:0) → 2-Acyl-sn-glycero-3-phosphoethanolamine (n-C18:0) + H+ + Octadecanoate (n-C18:0) in the cytosol. PLIPA1E180 (EC 3.1.1.32), no gene assigned.
- ATP + 9 CoA + 8 FAD + 8 H2O + 8 NAD+ + Octadecanoate (n-C18:0) → 9 Acetyl-CoA + AMP + 8 FADH2 + 8 H+ + 8 NADH + Diphosphate in the cytosol. Fatty acid oxidation (octadecanoate), no gene assigned.
- Acetyl-CoA + 8 H+ + 3 Malonyl CoA + 6 NADPH → 3 CO2 + 4 CoA + 2 H2O + 6 NADP+ + Octanoate (n-C8:0) in the cytosol. Fatty acid synthase  n C80   lumped reaction (EC 2.3.1.85), encoded by k141_8_9.
- 3 H+ + Malonyl CoA + 2 NADPH + Octanoate (n-C8:0) → CO2 + CoA + Decanoate (n-C10:0) + H2O + 2 NADP+ in the cytosol. Fatty acid synthase  n C100 (EC 2.3.1.85), encoded by k141_8_9.
- Decanoate (n-C10:0) + 3 H+ + Malonyl CoA + 2 NADPH → CO2 + CoA + Dodecanoate (n-C12:0) + H2O + 2 NADP+ in the cytosol. Fatty acid synthase  n C120 (EC 2.3.1.85), encoded by k141_8_9.
- Dodecanoate (n-C12:0) + 3 H+ + Malonyl CoA + 2 NADPH → CO2 + CoA + H2O + 2 NADP+ + Tetradecanoate (n-C14:0) in the cytosol. Fatty acid synthase  n C140 (EC 2.3.1.85), encoded by k141_8_4 or k141_8_9.
- 3 H+ + Malonyl CoA + 2 NADPH + Tetradecanoate (n-C14:0) → CO2 + CoA + H2O + Hexadecanoate (n-C16:0) + 2 NADP+ in the cytosol. Fatty acid synthase  n C160 (EC 2.3.1.85), encoded by k141_8_9.
- 3 H+ + Hexadecanoate (n-C16:0) + Malonyl CoA + 2 NADPH → CO2 + CoA + H2O + 2 NADP+ + Octadecanoate (n-C18:0) in the cytosol. Fatty acid synthase  n C180 (EC 2.3.1.85), encoded by k141_8_9.
- 4 H+ + Hexadecanoate (n-C16:0) + Malonyl CoA + 3 NADPH + O2 → CO2 + CoA + 3 H2O + 3 NADP+ + Octadecenoate (n-C18:1) in the cytosol. Fatty acid synthase  n C181, encoded by k141_8_9.
- 4 H+ + Malonyl CoA + 3 NADPH + O2 + Tetradecanoate (n-C14:0) → CO2 + CoA + 3 H2O + Hexadecenoate (n-C16:1) + 3 NADP+ in the cytosol. Fatty acid synthase  n C161, encoded by k141_8_9.
- ATP + 8 CoA + 6 FAD + 7 H2O + Hexadecenoate (n-C16:1) + 7 NAD+ → 8 Acetyl-CoA + AMP + 6 FADH2 + 7 H+ + 7 NADH + Diphosphate in the cytosol. FAO11, no gene assigned.
- ATP + CoA + Dodecanoate (n-C12:0) → AMP + Dodecanoyl-CoA (n-C12:0CoA) + Diphosphate in the cytosol. Long-Chain-Fatty-Acid Coenzyme A Ligase, encoded by k141_32_18.
- H2O + Pentanoyl-CoA → CoA + H+ + Pentanoate in the cytosol. Fatty acid CoA thioesterase  pentanoate, no gene assigned.
- ATP + CoA + Pentanoate → AMP + Diphosphate + Pentanoyl-CoA in the cytosol. Fatty acid  CoA ligase  pentanoate, encoded by k141_32_18.